Other reactions in an organism that the file does not name (part 2 of 2)
Subsystem of eciSM966 (ecModels, model), a genome-scale metabolic model of an organism that the file does not name. It holds 256 reactions and 110 genes.

144. sn-glycerol 3-phosphate:quinone oxidoreductase (No1)
   glycerol 3-phosphate [mitochondrion] + quinone [mitochondrion] + 8.3417e-06 prot_W0T8R1 [cytoplasm] → dihydroxyacetone phosphate [mitochondrion] + 2 H+ [mitochondrion] + hydroquinone [mitochondrion]
   Genes: GUT2

145. sn-glycerol 3-phosphate:ubiquinone oxidoreductase (No1)
   glycerol 3-phosphate [mitochondrion] + ubiquinone-6 [mitochondrion] + 8.3417e-06 prot_W0T8R1 [cytoplasm] → dihydroxyacetone phosphate [mitochondrion] + ubiquinol-6 [mitochondrion]
   Genes: GUT2

146. bicarbonate[c]+H+[c]<=>carbon dioxide[c]+H2O[c] (reversible) (No1)
   CO2 + H2O + 1.382e-10 prot_W0THB9 → bicarbonate + H+  (cytoplasm)
   Genes: NCE103

147. 2 ATP[c]+bicarbonate[c]+ammonium[c]<=> 2 ADP[c]+carbamoyl phosphate[c]+phosphate[c] (arm)
   ammonium + 2 ATP + bicarbonate → pmet_r_1124  (cytoplasm)
   Genes: CPA1 or CPA2 or URA2

148. 2 ATP[c]+bicarbonate[c]+ammonium[c]<=> 2 ADP[c]+carbamoyl phosphate[c]+phosphate[c] (No1)
   2.2222e-07 prot_W0TD58 + pmet_r_1124 → 2 ADP + carbamoyl phosphate + 2 H+ + phosphate  (cytoplasm)
   Genes: CPA1

149. 2 ATP[c]+bicarbonate[c]+ammonium[c]<=> 2 ADP[c]+carbamoyl phosphate[c]+phosphate[c] (reversible) (arm)
   2 ADP + carbamoyl phosphate + 2 H+ + phosphate → pmet_r_1124_REV  (cytoplasm)
   Genes: CPA1 or CPA2 or URA2

150. 2 ATP[c]+bicarbonate[c]+ammonium[c]<=> 2 ADP[c]+carbamoyl phosphate[c]+phosphate[c] (reversible) (No1)
   0.0042735 prot_W0TD58 + pmet_r_1124_REV → ammonium + 2 ATP + bicarbonate  (cytoplasm)
   Genes: CPA1

151. bicarbonate[c]+H+[c]<=>carbon dioxide[c]+H2O[c] (No1)
   bicarbonate + H+ + 1.382e-10 prot_W0THB9 → CO2 + H2O  (cytoplasm)
   Genes: NCE103

152. 2 ATP[c]+bicarbonate[c]+ammonium[c]<=> 2 ADP[c]+carbamoyl phosphate[c]+phosphate[c] (reversible) (No2)
   0.0042735 prot_W0TK04 + pmet_r_1124_REV → ammonium + 2 ATP + bicarbonate  (cytoplasm)
   Genes: CPA2

153. 2 ATP[c]+bicarbonate[c]+ammonium[c]<=> 2 ADP[c]+carbamoyl phosphate[c]+phosphate[c] (reversible) (No3)
   0.0042735 prot_W0TE50 + pmet_r_1124_REV → ammonium + 2 ATP + bicarbonate  (cytoplasm)
   Genes: URA2

154. 2 ATP[c]+bicarbonate[c]+ammonium[c]<=> 2 ADP[c]+carbamoyl phosphate[c]+phosphate[c] (No2)
   2.2222e-07 prot_W0TK04 + pmet_r_1124 → 2 ADP + carbamoyl phosphate + 2 H+ + phosphate  (cytoplasm)
   Genes: CPA2

155. 2 ATP[c]+bicarbonate[c]+ammonium[c]<=> 2 ADP[c]+carbamoyl phosphate[c]+phosphate[c] (No3)
   2.2222e-07 prot_W0TE50 + pmet_r_1124 → 2 ADP + carbamoyl phosphate + 2 H+ + phosphate  (cytoplasm)
   Genes: URA2

156. butanoate:NAD+ delta2-oxidoreductase, EC 1.3.1.31
   butanoic acid + NAD → 2-butenoate + H+ + NADH  (cytoplasm)
   Genes: KYE1 or KYE1

157. butanoate:NAD+ delta2-oxidoreductase (reversible), EC 1.3.1.31
   2-butenoate + H+ + NADH → butanoic acid + NAD  (cytoplasm)
   Genes: KYE1 or KYE1

158. fatty-acid--CoA ligase (octanoate)
   ATP + CoA + octanoate → AMP + diphosphate + octanoyl-CoA  (cytoplasm)
   Genes: FAA1 or FAA2

159. fatty-acid--CoA ligase (octanoate) (reversible)
   AMP + diphosphate + octanoyl-CoA → ATP + CoA + octanoate  (cytoplasm)
   Genes: FAA1 or FAA2

160. peroxisomal acyl-CoA thioesterase (No1)
   H2O + octanoyl-CoA + 3.1214e-06 prot_W0TCM8 → CoA + H+ + octanoate  (cytoplasm)
   Genes: TES1

161. [eIF5A-precursor]-deoxyhypusine:NAD+ oxidoreductase (No1)
   H+ + N-(4-aminobutylidene)-[eIF5A-precursor]-lysine + NADH + 0.015432 prot_W0TJ83 → [eIF5A-precursor]-deoxyhypusine + NAD  (cytoplasm)
   Genes: DYS1

162. [eIF5A-precursor]-deoxyhypusine:NAD+ oxidoreductase (reversible) (No1)
   [eIF5A-precursor]-deoxyhypusine + NAD + 0.015432 prot_W0TJ83 → H+ + N-(4-aminobutylidene)-[eIF5A-precursor]-lysine + NADH  (cytoplasm)
   Genes: DYS1

163. dehydrospermidine:[enzyme]-lysine N-4-aminobutylidenetransferase (reversible) (No1)
   N-(4-aminobutylidene)-[eIF5A-precursor]-lysine + trimethylenediamine + 0.015432 prot_W0TJ83 → [eIF5A-precursor]-lysine + dehydrospermidine + 2 H+  (cytoplasm)
   Genes: DYS1

164. dehydrospermidine:[enzyme]-lysine N-4-aminobutylidenetransferase (No1)
   [eIF5A-precursor]-lysine + dehydrospermidine + 2 H+ + 0.015432 prot_W0TJ83 → N-(4-aminobutylidene)-[eIF5A-precursor]-lysine + trimethylenediamine  (cytoplasm)
   Genes: DYS1

165. Spermidine:eIF5A-lysine 4-aminobutyltransferase (propane-1,3-diamine-forming) (No1)
   [eIF5A-precursor]-lysine + spermidine + 0.015432 prot_W0TJ83 → [eIF5A-precursor]-deoxyhypusine + H+ + trimethylenediamine  (cytoplasm)
   Genes: DYS1

166. spermidine:NAD+ oxidoreductase (reversible) (No1)
   dehydrospermidine + 4 H+ + NADH + 0.015432 prot_W0TJ83 → NAD + spermidine  (cytoplasm)
   Genes: DYS1

167. spermidine:NAD+ oxidoreductase (No1)
   NAD + spermidine + 0.018519 prot_W0TJ83 → dehydrospermidine + 4 H+ + NADH  (cytoplasm)
   Genes: DYS1

168. 1-Phosphatidyl-1D-myo-inositol 3,4-bisphosphate 3-phosphohydrolase (arm)
   1-phosphatidyl-1D-myo-inositol 3,4-bisphosphate + H2O → pmet_r_1120  (cytoplasm)
   Genes: SAC1 or YMR1

169. 1-Phosphatidyl-1D-myo-inositol 3,4-bisphosphate 3-phosphohydrolase (No1)
   2.9869e-06 prot_W0T8G6 + pmet_r_1120 → 1-phosphatidyl-1D-myo-inositol 4-phosphate + phosphate  (cytoplasm)
   Genes: SAC1

170. 1-Phosphatidyl-1D-myo-inositol 3,4-bisphosphate 3-phosphohydrolase (reversible) (arm)
   1-phosphatidyl-1D-myo-inositol 4-phosphate + phosphate → pmet_r_1120_REV  (cytoplasm)
   Genes: SAC1 or YMR1

171. 1-Phosphatidyl-1D-myo-inositol 3,4-bisphosphate 3-phosphohydrolase (reversible) (No1)
   2.9869e-06 prot_W0T8G6 + pmet_r_1120_REV → 1-phosphatidyl-1D-myo-inositol 3,4-bisphosphate + H2O  (cytoplasm)
   Genes: SAC1

172. 1-Phosphatidyl-1D-myo-inositol 3,4-bisphosphate 3-phosphohydrolase (reversible) (No2)
   2.9869e-06 prot_W0TF20 + pmet_r_1120_REV → 1-phosphatidyl-1D-myo-inositol 3,4-bisphosphate + H2O  (cytoplasm)
   Genes: YMR1

173. 1-Phosphatidyl-1D-myo-inositol 3,4-bisphosphate 3-phosphohydrolase (No2)
   2.9869e-06 prot_W0TF20 + pmet_r_1120 → 1-phosphatidyl-1D-myo-inositol 4-phosphate + phosphate  (cytoplasm)
   Genes: YMR1

174. 2 ATP[m]+bicarbonate[m]+ammonium[m]<=>2 ADP[m]+carbamoyl phosphate[m]+phosphate[m] (arm)
   ammonium + 2 ATP + bicarbonate → pmet_r_1125  (mitochondrion)
   Genes: CPA1 or CPA2 or URA2

175. 2 ATP[m]+bicarbonate[m]+ammonium[m]<=>2 ADP[m]+carbamoyl phosphate[m]+phosphate[m] (No1)
   2.2222e-07 prot_W0TD58 [cytoplasm] + pmet_r_1125 [mitochondrion] → 2 ADP [mitochondrion] + carbamoyl phosphate [mitochondrion] + 2 H+ [mitochondrion] + phosphate [mitochondrion]
   Genes: CPA1

176. 2 ATP[m]+bicarbonate[m]+ammonium[m]<=>2 ADP[m]+carbamoyl phosphate[m]+phosphate[m] (reversible) (arm)
   2 ADP + carbamoyl phosphate + 2 H+ + phosphate → pmet_r_1125_REV  (mitochondrion)
   Genes: CPA1 or CPA2 or URA2

177. 2 ATP[m]+bicarbonate[m]+ammonium[m]<=>2 ADP[m]+carbamoyl phosphate[m]+phosphate[m] (reversible) (No1)
   0.0042735 prot_W0TD58 [cytoplasm] + pmet_r_1125_REV [mitochondrion] → ammonium [mitochondrion] + 2 ATP [mitochondrion] + bicarbonate [mitochondrion]
   Genes: CPA1

178. 2 ATP[m]+bicarbonate[m]+ammonium[m]<=>2 ADP[m]+carbamoyl phosphate[m]+phosphate[m] (reversible) (No2)
   0.0042735 prot_W0TK04 [cytoplasm] + pmet_r_1125_REV [mitochondrion] → ammonium [mitochondrion] + 2 ATP [mitochondrion] + bicarbonate [mitochondrion]
   Genes: CPA2

179. 2 ATP[m]+bicarbonate[m]+ammonium[m]<=>2 ADP[m]+carbamoyl phosphate[m]+phosphate[m] (reversible) (No3)
   0.0042735 prot_W0TE50 [cytoplasm] + pmet_r_1125_REV [mitochondrion] → ammonium [mitochondrion] + 2 ATP [mitochondrion] + bicarbonate [mitochondrion]
   Genes: URA2

180. 2 ATP[m]+bicarbonate[m]+ammonium[m]<=>2 ADP[m]+carbamoyl phosphate[m]+phosphate[m] (No2)
   2.2222e-07 prot_W0TK04 [cytoplasm] + pmet_r_1125 [mitochondrion] → 2 ADP [mitochondrion] + carbamoyl phosphate [mitochondrion] + 2 H+ [mitochondrion] + phosphate [mitochondrion]
   Genes: CPA2

181. 2 ATP[m]+bicarbonate[m]+ammonium[m]<=>2 ADP[m]+carbamoyl phosphate[m]+phosphate[m] (No3)
   2.2222e-07 prot_W0TE50 [cytoplasm] + pmet_r_1125 [mitochondrion] → 2 ADP [mitochondrion] + carbamoyl phosphate [mitochondrion] + 2 H+ [mitochondrion] + phosphate [mitochondrion]
   Genes: URA2

182. 2 H+[c]+2 S-adenosyl-L-methionine[c] + uroporphyrin III[c] => 2 S-adenosyl-L-homocysteine[c]+sirohydrochlorin[c] (No1)
   2 H+ + 2 S-adenosyl-L-methionine + uroporphyrin III + 7.3099e-06 prot_W0T805 → 2 S-adenosyl-L-homocysteine + sirohydrochlorin  (cytoplasm)
   Genes: MET1

183. S-Adenosyl-L-methionine:2-(3-carboxy-3-aminopropyl)-L-histidine methyltransferase (reversible) (No1)
   2-[3-carboxy-3-(methylammonio)propyl]-L-histidine + H+ + S-adenosyl-L-homocysteine + 0.0011111 prot_W0TE02 → 2-(3-amino-3-carboxypropyl)-L-histidine + S-adenosyl-L-methionine  (cytoplasm)
   Genes: DPH5

184. S-Adenosyl-L-methionine:2-(3-carboxy-3-aminopropyl)-L-histidine methyltransferase (No1)
   2-(3-amino-3-carboxypropyl)-L-histidine + S-adenosyl-L-methionine + 3.9683e-05 prot_W0TE02 → 2-[3-carboxy-3-(methylammonio)propyl]-L-histidine + H+ + S-adenosyl-L-homocysteine  (cytoplasm)
   Genes: DPH5

185. S-Adenosyl-L-methionine:2-(3-carboxy-3-aminopropyl)-L-histidine methyltransferase (No1)
   2-[3-carboxy-3-(methylammonio)propyl]-L-histidine + S-adenosyl-L-methionine + 3.9683e-05 prot_W0TE02 → H+ + peptide 2-[3-carboxy-3-(dimethylammonio)propyl]-L-histidine + S-adenosyl-L-homocysteine  (cytoplasm)
   Genes: DPH5

186. S-Adenosyl-L-methionine:2-(3-carboxy-3-aminopropyl)-L-histidine methyltransferase (reversible) (No1)
   H+ + peptide 2-[3-carboxy-3-(dimethylammonio)propyl]-L-histidine + S-adenosyl-L-homocysteine + 0.0011111 prot_W0TE02 → 2-[3-carboxy-3-(methylammonio)propyl]-L-histidine + S-adenosyl-L-methionine  (cytoplasm)
   Genes: DPH5

187. 2-Aminobut-2-enoate aminohydrolase (spontaneous) (arm)
   2-aminobut-2-enoate + H+ + H2O → pmet_r_1131  (cytoplasm)
   Genes: CYS3 or KLMA_80406

188. 2-Aminobut-2-enoate aminohydrolase (spontaneous) (No1)
   0.00015347 prot_W0T5D8 + pmet_r_1131 → 2-oxobutanoate + ammonium  (cytoplasm)
   Genes: CYS3

189. 2-Aminobut-2-enoate aminohydrolase (spontaneous) (reversible) (arm)
   2-oxobutanoate + ammonium → pmet_r_1131_REV  (cytoplasm)
   Genes: CYS3 or KLMA_80406

190. 2-Aminobut-2-enoate aminohydrolase (spontaneous) (reversible) (No1)
   0.00015347 prot_W0T5D8 + pmet_r_1131_REV → 2-aminobut-2-enoate + H+ + H2O  (cytoplasm)
   Genes: CYS3

191. 2-Aminobut-2-enoate aminohydrolase (spontaneous) (reversible) (No2)
   0.00015347 prot_W0TGE6 + pmet_r_1131_REV → 2-aminobut-2-enoate + H+ + H2O  (cytoplasm)
   Genes: KLMA_80406

192. 2-Aminobut-2-enoate aminohydrolase (spontaneous) (No2)
   0.00015347 prot_W0TGE6 + pmet_r_1131 → 2-oxobutanoate + ammonium  (cytoplasm)
   Genes: KLMA_80406

193. 3alpha,7alpha,26-trihydroxy-5beta-cholestane[c]+NAD[c]<=>3alpha,7alpha-dihydroxy-5beta-cholestan-26-al[c]+H+[c]+NADH[c] (arm)
   3alpha,7alpha,26-trihydroxy-5beta-cholestane + NAD → pmet_r_1136  (cytoplasm)
   Genes: ADH1 or ADH2 or ADH3 or ADH4 or ADH4a or SFA1 or adh

194. 3alpha,7alpha,26-trihydroxy-5beta-cholestane[c]+NAD[c]<=>3alpha,7alpha-dihydroxy-5beta-cholestan-26-al[c]+H+[c]+NADH[c] (No1)
   9.8155e-07 prot_W0TBC6 + pmet_r_1136 → 3alpha,7alpha-dihydroxy-5beta-cholestan-26-al + H+ + NADH  (cytoplasm)
   Genes: ADH1

195. 3alpha,7alpha,26-trihydroxy-5beta-cholestane[c]+NAD[c]<=>3alpha,7alpha-dihydroxy-5beta-cholestan-26-al[c]+H+[c]+NADH[c] (reversible) (arm)
   3alpha,7alpha-dihydroxy-5beta-cholestan-26-al + H+ + NADH → pmet_r_1136_REV  (cytoplasm)
   Genes: ADH1 or ADH2 or ADH3 or ADH4 or ADH4a or SFA1 or adh

196. 3alpha,7alpha,26-trihydroxy-5beta-cholestane[c]+NAD[c]<=>3alpha,7alpha-dihydroxy-5beta-cholestan-26-al[c]+H+[c]+NADH[c] (reversible) (No1)
   8.0515e-06 prot_W0TBC6 + pmet_r_1136_REV → 3alpha,7alpha,26-trihydroxy-5beta-cholestane + NAD  (cytoplasm)
   Genes: ADH1

197. 3alpha,7alpha,26-trihydroxy-5beta-cholestane[c]+NAD[c]<=>3alpha,7alpha-dihydroxy-5beta-cholestan-26-al[c]+H+[c]+NADH[c] (reversible) (No2)
   8.0515e-06 prot_W0TDP8 + pmet_r_1136_REV → 3alpha,7alpha,26-trihydroxy-5beta-cholestane + NAD  (cytoplasm)
   Genes: ADH2

198. 3alpha,7alpha,26-trihydroxy-5beta-cholestane[c]+NAD[c]<=>3alpha,7alpha-dihydroxy-5beta-cholestan-26-al[c]+H+[c]+NADH[c] (reversible) (No3)
   8.0515e-06 prot_W0TG45 + pmet_r_1136_REV → 3alpha,7alpha,26-trihydroxy-5beta-cholestane + NAD  (cytoplasm)
   Genes: ADH3

199. 3alpha,7alpha,26-trihydroxy-5beta-cholestane[c]+NAD[c]<=>3alpha,7alpha-dihydroxy-5beta-cholestan-26-al[c]+H+[c]+NADH[c] (reversible) (No4)
   8.0515e-06 prot_W0T723 + pmet_r_1136_REV → 3alpha,7alpha,26-trihydroxy-5beta-cholestane + NAD  (cytoplasm)
   Genes: ADH4

200. 3alpha,7alpha,26-trihydroxy-5beta-cholestane[c]+NAD[c]<=>3alpha,7alpha-dihydroxy-5beta-cholestan-26-al[c]+H+[c]+NADH[c] (reversible) (No5)
   3.1281e-05 prot_W0T5Y2 + pmet_r_1136_REV → 3alpha,7alpha,26-trihydroxy-5beta-cholestane + NAD  (cytoplasm)
   Genes: ADH4a

201. 3alpha,7alpha,26-trihydroxy-5beta-cholestane[c]+NAD[c]<=>3alpha,7alpha-dihydroxy-5beta-cholestan-26-al[c]+H+[c]+NADH[c] (reversible) (No6)
   8.0515e-06 prot_W0TFU0 + pmet_r_1136_REV → 3alpha,7alpha,26-trihydroxy-5beta-cholestane + NAD  (cytoplasm)
   Genes: SFA1

202. 3alpha,7alpha,26-trihydroxy-5beta-cholestane[c]+NAD[c]<=>3alpha,7alpha-dihydroxy-5beta-cholestan-26-al[c]+H+[c]+NADH[c] (reversible) (No7)
   8.0515e-06 prot_W0TC93 + pmet_r_1136_REV → 3alpha,7alpha,26-trihydroxy-5beta-cholestane + NAD  (cytoplasm)
   Genes: adh

203. 3alpha,7alpha,26-trihydroxy-5beta-cholestane[c]+NAD[c]<=>3alpha,7alpha-dihydroxy-5beta-cholestan-26-al[c]+H+[c]+NADH[c] (No2)
   9.8155e-07 prot_W0TDP8 + pmet_r_1136 → 3alpha,7alpha-dihydroxy-5beta-cholestan-26-al + H+ + NADH  (cytoplasm)
   Genes: ADH2

204. 3alpha,7alpha,26-trihydroxy-5beta-cholestane[c]+NAD[c]<=>3alpha,7alpha-dihydroxy-5beta-cholestan-26-al[c]+H+[c]+NADH[c] (No3)
   9.8155e-07 prot_W0TG45 + pmet_r_1136 → 3alpha,7alpha-dihydroxy-5beta-cholestan-26-al + H+ + NADH  (cytoplasm)
   Genes: ADH3

205. 3alpha,7alpha,26-trihydroxy-5beta-cholestane[c]+NAD[c]<=>3alpha,7alpha-dihydroxy-5beta-cholestan-26-al[c]+H+[c]+NADH[c] (No4)
   9.8155e-07 prot_W0T723 + pmet_r_1136 → 3alpha,7alpha-dihydroxy-5beta-cholestan-26-al + H+ + NADH  (cytoplasm)
   Genes: ADH4

206. 3alpha,7alpha,26-trihydroxy-5beta-cholestane[c]+NAD[c]<=>3alpha,7alpha-dihydroxy-5beta-cholestan-26-al[c]+H+[c]+NADH[c] (No5)
   9.8155e-07 prot_W0T5Y2 + pmet_r_1136 → 3alpha,7alpha-dihydroxy-5beta-cholestan-26-al + H+ + NADH  (cytoplasm)
   Genes: ADH4a

207. 3alpha,7alpha,26-trihydroxy-5beta-cholestane[c]+NAD[c]<=>3alpha,7alpha-dihydroxy-5beta-cholestan-26-al[c]+H+[c]+NADH[c] (No6)
   3.1458e-06 prot_W0TFU0 + pmet_r_1136 → 3alpha,7alpha-dihydroxy-5beta-cholestan-26-al + H+ + NADH  (cytoplasm)
   Genes: SFA1

208. 3alpha,7alpha,26-trihydroxy-5beta-cholestane[c]+NAD[c]<=>3alpha,7alpha-dihydroxy-5beta-cholestan-26-al[c]+H+[c]+NADH[c] (No7)
   9.8155e-07 prot_W0TC93 + pmet_r_1136 → 3alpha,7alpha-dihydroxy-5beta-cholestan-26-al + H+ + NADH  (cytoplasm)
   Genes: adh

209. amylose[c]+phosphate[c]<=>D-glucose 1-phosphate[c] (No1)
   amylose + phosphate + 5.5006e-06 prot_W0T9E2 → D-glucose 1-phosphate  (cytoplasm)
   Genes: GPH1

210. amylose[c]+phosphate[c]<=>D-glucose 1-phosphate[c] (reversible) (No1)
   D-glucose 1-phosphate + 0.27778 prot_W0T9E2 → amylose + phosphate  (cytoplasm)
   Genes: GPH1

211. crotonoyl-CoA[c]+H2O[c]<=>3-hydroxybutanoyl-CoA[c] (No1)
   crotonoyl-CoA + H2O + 7.1592e-07 prot_W0TJE4 → 3-hydroxybutanoyl-CoA  (cytoplasm)
   Genes: FOX2

212. crotonoyl-CoA[c]+H2O[c]<=>3-hydroxybutanoyl-CoA[c] (reversible) (No1)
   3-hydroxybutanoyl-CoA + 7.1592e-07 prot_W0TJE4 → crotonoyl-CoA + H2O  (cytoplasm)
   Genes: FOX2

213. Dolichyl-diphosphooligosaccharide:protein-L-asparagine oligopolysaccharidotransferase (arm)
   dolichyl diphosphooligosaccharide + protein asparagine → pmet_r_1173  (cytoplasm)
   Genes: KLMA_50597 or OST1 or OST2 or OST3 or OST6 or STT3 or WBP1

214. Dolichyl-diphosphooligosaccharide:protein-L-asparagine oligopolysaccharidotransferase (No1)
   0.024172 prot_W0TEL3 + pmet_r_1173 → dolichyl diphosphate + glycoprotein with the oligosaccharide chain attached by N-glycosyl linkage to protein L-asparagine + H+  (cytoplasm)
   Genes: KLMA_50597

215. Dolichyl-diphosphooligosaccharide:protein-L-asparagine oligopolysaccharidotransferase (reversible) (arm)
   dolichyl diphosphate + glycoprotein with the oligosaccharide chain attached by N-glycosyl linkage to protein L-asparagine + H+ → pmet_r_1173_REV  (cytoplasm)
   Genes: KLMA_50597 or OST1 or OST2 or OST3 or OST6 or STT3 or WBP1

216. Dolichyl-diphosphooligosaccharide:protein-L-asparagine oligopolysaccharidotransferase (reversible) (No1)
   0.024172 prot_W0TEL3 + pmet_r_1173_REV → dolichyl diphosphooligosaccharide + protein asparagine  (cytoplasm)
   Genes: KLMA_50597

217. Dolichyl-diphosphooligosaccharide:protein-L-asparagine oligopolysaccharidotransferase (reversible) (No2)
   0.024172 prot_W0T4N6 + pmet_r_1173_REV → dolichyl diphosphooligosaccharide + protein asparagine  (cytoplasm)
   Genes: OST1

218. Dolichyl-diphosphooligosaccharide:protein-L-asparagine oligopolysaccharidotransferase (reversible) (No3)
   0.024172 prot_W0TGP4 + pmet_r_1173_REV → dolichyl diphosphooligosaccharide + protein asparagine  (cytoplasm)
   Genes: OST2

219. Dolichyl-diphosphooligosaccharide:protein-L-asparagine oligopolysaccharidotransferase (reversible) (No4)
   0.024172 prot_W0TGM5 + pmet_r_1173_REV → dolichyl diphosphooligosaccharide + protein asparagine  (cytoplasm)
   Genes: OST3

220. Dolichyl-diphosphooligosaccharide:protein-L-asparagine oligopolysaccharidotransferase (reversible) (No5)
   0.024172 prot_W0TCS6 + pmet_r_1173_REV → dolichyl diphosphooligosaccharide + protein asparagine  (cytoplasm)
   Genes: OST6

221. Dolichyl-diphosphooligosaccharide:protein-L-asparagine oligopolysaccharidotransferase (reversible) (No6)
   0.024172 prot_W0T9E3 + pmet_r_1173_REV → dolichyl diphosphooligosaccharide + protein asparagine  (cytoplasm)
   Genes: STT3

222. Dolichyl-diphosphooligosaccharide:protein-L-asparagine oligopolysaccharidotransferase (reversible) (No7)
   0.024172 prot_W0TG08 + pmet_r_1173_REV → dolichyl diphosphooligosaccharide + protein asparagine  (cytoplasm)
   Genes: WBP1

223. Dolichyl-diphosphooligosaccharide:protein-L-asparagine oligopolysaccharidotransferase (No2)
   pmet_r_1173 + 0.024172 prot_W0T4N6 → dolichyl diphosphate + glycoprotein with the oligosaccharide chain attached by N-glycosyl linkage to protein L-asparagine + H+  (cytoplasm)
   Genes: OST1

224. Dolichyl-diphosphooligosaccharide:protein-L-asparagine oligopolysaccharidotransferase (No3)
   pmet_r_1173 + 0.024172 prot_W0TGP4 → dolichyl diphosphate + glycoprotein with the oligosaccharide chain attached by N-glycosyl linkage to protein L-asparagine + H+  (cytoplasm)
   Genes: OST2

225. Dolichyl-diphosphooligosaccharide:protein-L-asparagine oligopolysaccharidotransferase (No4)
   pmet_r_1173 + 0.024172 prot_W0TGM5 → dolichyl diphosphate + glycoprotein with the oligosaccharide chain attached by N-glycosyl linkage to protein L-asparagine + H+  (cytoplasm)
   Genes: OST3

226. Dolichyl-diphosphooligosaccharide:protein-L-asparagine oligopolysaccharidotransferase (No5)
   pmet_r_1173 + 0.024172 prot_W0TCS6 → dolichyl diphosphate + glycoprotein with the oligosaccharide chain attached by N-glycosyl linkage to protein L-asparagine + H+  (cytoplasm)
   Genes: OST6

227. Dolichyl-diphosphooligosaccharide:protein-L-asparagine oligopolysaccharidotransferase (No6)
   0.024172 prot_W0T9E3 + pmet_r_1173 → dolichyl diphosphate + glycoprotein with the oligosaccharide chain attached by N-glycosyl linkage to protein L-asparagine + H+  (cytoplasm)
   Genes: STT3

228. Dolichyl-diphosphooligosaccharide:protein-L-asparagine oligopolysaccharidotransferase (No7)
   pmet_r_1173 + 0.024172 prot_W0TG08 → dolichyl diphosphate + glycoprotein with the oligosaccharide chain attached by N-glycosyl linkage to protein L-asparagine + H+  (cytoplasm)
   Genes: WBP1

229. Fe2+:NAD+ oxidoreductase; (arm)
   H+ + 2 iron + NAD → pmet_r_1176  (cytoplasm)
   Genes: CFL1 or FRE1 or FRE3 or FRE3 or FRE4 or FRE8

230. Fe2+:NAD+ oxidoreductase; (No1)
   pmet_r_1176 + 3.3711e-05 prot_W0TE86 → 2 Fe3+ + NADH  (cytoplasm)
   Genes: CFL1

231. Fe2+:NAD+ oxidoreductase; (reversible) (arm)
   2 Fe3+ + NADH → pmet_r_1176_REV  (cytoplasm)
   Genes: CFL1 or FRE1 or FRE3 or FRE3 or FRE4 or FRE8

232. Fe2+:NAD+ oxidoreductase; (reversible) (No1)
   3.3711e-05 prot_W0TE86 + pmet_r_1176_REV → H+ + 2 iron + NAD  (cytoplasm)
   Genes: CFL1

233. Fe2+:NAD+ oxidoreductase; (reversible) (No2)
   3.3711e-05 prot_W0TGA3 + pmet_r_1176_REV → H+ + 2 iron + NAD  (cytoplasm)
   Genes: FRE1

234. Fe2+:NAD+ oxidoreductase; (reversible) (No3)
   3.3711e-05 prot_W0TEY1 + pmet_r_1176_REV → H+ + 2 iron + NAD  (cytoplasm)
   Genes: FRE3

235. Fe2+:NAD+ oxidoreductase; (reversible) (No4)
   3.3711e-05 prot_W0TJK0 + pmet_r_1176_REV → H+ + 2 iron + NAD  (cytoplasm)
   Genes: FRE3

236. Fe2+:NAD+ oxidoreductase; (reversible) (No5)
   3.3711e-05 prot_W0T6P2 + pmet_r_1176_REV → H+ + 2 iron + NAD  (cytoplasm)
   Genes: FRE4

237. Fe2+:NAD+ oxidoreductase; (reversible) (No6)
   3.3711e-05 prot_W0TEZ1 + pmet_r_1176_REV → H+ + 2 iron + NAD  (cytoplasm)
   Genes: FRE8

238. Fe2+:NAD+ oxidoreductase; (No2)
   pmet_r_1176 + 3.3711e-05 prot_W0TGA3 → 2 Fe3+ + NADH  (cytoplasm)
   Genes: FRE1

239. Fe2+:NAD+ oxidoreductase; (No3)
   pmet_r_1176 + 3.3711e-05 prot_W0TEY1 → 2 Fe3+ + NADH  (cytoplasm)
   Genes: FRE3

240. Fe2+:NAD+ oxidoreductase; (No4)
   pmet_r_1176 + 3.3711e-05 prot_W0TJK0 → 2 Fe3+ + NADH  (cytoplasm)
   Genes: FRE3

241. Fe2+:NAD+ oxidoreductase; (No5)
   pmet_r_1176 + 3.3711e-05 prot_W0T6P2 → 2 Fe3+ + NADH  (cytoplasm)
   Genes: FRE4

242. Fe2+:NAD+ oxidoreductase; (No6)
   pmet_r_1176 + 3.3711e-05 prot_W0TEZ1 → 2 Fe3+ + NADH  (cytoplasm)
   Genes: FRE8

243. ferrocytochrome-c:hydrogen-peroxide oxidoreductase (No1)
   2 ferrocytochrome c [mitochondrion] + 2 H+ [mitochondrion] + hydrogen peroxide [mitochondrion] + 2.7778e-07 prot_W0TFP1 [cytoplasm] → 2 ferricytochrome c [mitochondrion] + 2 H2O [mitochondrion]
   Genes: CCP1

244. ferrocytochrome-c:hydrogen-peroxide oxidoreductase (reversible) (No1)
   2 ferricytochrome c [mitochondrion] + 2 H2O [mitochondrion] + 3.268e-10 prot_W0TFP1 [cytoplasm] → 2 ferrocytochrome c [mitochondrion] + 2 H+ [mitochondrion] + hydrogen peroxide [mitochondrion]
   Genes: CCP1

245. G00140[c]+phosphatidylethanolamine[c]<=>diglyceride[c]+G00141[c] (No1)
   G00140 + phosphatidylethanolamine + 1.6633e-07 prot_W0T7J7 → diglyceride + G00141  (cytoplasm)
   Genes: GPI13

246. G00140[c]+phosphatidylethanolamine[c]<=>diglyceride[c]+G00141[c] (reversible) (No1)
   diglyceride + G00141 + 1.6633e-07 prot_W0T7J7 → G00140 + phosphatidylethanolamine  (cytoplasm)
   Genes: GPI13

247. glutathione:NAD+ oxidoreductase (No1)
   2 glutathione [mitochondrion] + NAD [mitochondrion] + 3.0864e-07 prot_W0T8K0 [cytoplasm] → glutathione disulfide [mitochondrion] + H+ [mitochondrion] + NADH [mitochondrion]
   Genes: GLR1

248. glutathione:NAD+ oxidoreductase (reversible) (No1)
   glutathione disulfide [mitochondrion] + H+ [mitochondrion] + NADH [mitochondrion] + 1.6835e-06 prot_W0T8K0 [cytoplasm] → 2 glutathione [mitochondrion] + NAD [mitochondrion]
   Genes: GLR1

249. homocitrate[c]<=>homoisocitrate[c] (No1)
   homocitrate + 0.00011111 prot_W0T899 → homoisocitrate  (cytoplasm)
   Genes: LYS4

250. homocitrate[c]<=>homoisocitrate[c] (reversible) (No1)
   homoisocitrate + 0.00011111 prot_W0T899 → homocitrate  (cytoplasm)
   Genes: LYS4

251. L-Tryptophan:phenylpyruvate aminotransferase (No1)
   keto-phenylpyruvate + L-tryptophan + 7.9365e-07 prot_W0THV6 → indole-3-pyruvate + L-phenylalanine  (cytoplasm)
   Genes: ARO9

252. L-Tryptophan:phenylpyruvate aminotransferase (reversible) (No1)
   indole-3-pyruvate + L-phenylalanine + 2.3148e-07 prot_W0THV6 → keto-phenylpyruvate + L-tryptophan  (cytoplasm)
   Genes: ARO9

253. NAD[c]+xylitol[c]<=>D-xylose[c]+H+[c]+NADH[c] (No1)
   NAD + xylitol + 1.0443e-06 prot_W0T4K1 → D-xylose + H+ + NADH  (cytoplasm)
   Genes: XYL1

254. NAD[c]+xylitol[c]<=>D-xylose[c]+H+[c]+NADH[c] (reversible) (No1)
   D-xylose + H+ + NADH + 1.1574e-06 prot_W0T4K1 → NAD + xylitol  (cytoplasm)
   Genes: XYL1

255. UDP-glucose:D-glucose-6-phosphate 1-alpha-D-glucosyltransferase (No1)
   D-glucose 6-phosphate + UDP-D-glucose + 3.8052e-05 prot_W0THS9 → alpha,alpha-trehalose 6-phosphate + 3 H+ + UDP  (cytoplasm)
   Genes: TPS1

256. UDP-glucose:D-glucose-6-phosphate 1-alpha-D-glucosyltransferase (reversible) (No1)
   alpha,alpha-trehalose 6-phosphate + 3 H+ + UDP + 3.8052e-05 prot_W0THS9 → D-glucose 6-phosphate + UDP-D-glucose  (cytoplasm)
   Genes: TPS1